tRNA metabolism in Saccharomyces cerevisiae S288C
Subsystem of Model Exported from COBRA Toolbox (hongzhonglu/yeast_GEM_multi_omics_analysis), a genome-scale metabolic model of Saccharomyces cerevisiae S288C. It holds 26 reactions and 27 genes.

1. arginyl-tRNA synthetase
   ATP + L-arginine + tRNA(Arg) => AMP + Arg-tRNA(Arg) + diphosphate  (cytoplasm)
   Genes: YDR341C

2. arginyl-tRNA synthetase
   ATP + L-arginine + tRNA(Arg) => AMP + Arg-tRNA(Arg) + diphosphate  (cytoplasm)
   Genes: MSR1

3. Asparaginyl-tRNA synthetase
   ATP + L-asparagine + tRNA(Asn) => AMP + Asn-tRNA(Asn) + diphosphate  (cytoplasm)
   Genes: DED81

4. Aspartyl-tRNA synthetase
   ATP + L-aspartate + tRNA(Asp) => AMP + Asp-tRNA(Asp) + diphosphate  (cytoplasm)
   Genes: DPS1

5. cysteinyl-tRNA synthetase
   ATP + L-cysteine + tRNA(Cys) => AMP + Cys-tRNA(Cys) + diphosphate  (cytoplasm)
   Genes: CRS1

6. glutaminyl-tRNA synthetase
   ATP + L-glutamine + tRNA(Gln) => AMP + diphosphate + Gln-tRNA(Gln)  (cytoplasm)
   Genes: GLN4

7. glutamyl-tRNA synthetase
   ATP + L-glutamate + tRNA(Glu) => AMP + diphosphate + Glu-tRNA(Glu)  (cytoplasm)
   Genes: GUS1

8. histidyl-tRNA synthetase
   ATP + L-histidine + tRNA(His) => AMP + diphosphate + His-tRNA(His)  (cytoplasm)
   Genes: HTS1

9. isoleucyl-tRNA synthetase
   ATP + L-isoleucine + tRNA(Ile) => AMP + diphosphate + Ile-tRNA(Ile)  (cytoplasm)
   Genes: ILS1

10. leucyl-tRNA synthetase
   ATP + L-leucine + tRNA(Leu) => AMP + diphosphate + Leu-tRNA(Leu)  (cytoplasm)
   Genes: CDC60

11. lysyl-tRNA synthetase
   ATP + L-lysine + tRNA(Lys) => AMP + diphosphate + Lys-tRNA(Lys)  (cytoplasm)
   Genes: KRS1

12. lysyl-tRNA synthetase
   ATP + L-lysine + tRNA(Lys) => AMP + diphosphate + Lys-tRNA(Lys)  (cytoplasm)
   Genes: MSK1

13. methionyl-tRNA synthetase
   ATP + L-methionine + tRNA(Met) => AMP + diphosphate + Met-tRNA(Met)  (cytoplasm)
   Genes: MES1

14. methionyl-tRNA synthetase
   ATP + L-methionine + tRNA(Met) => AMP + diphosphate + Met-tRNA(Met)  (cytoplasm)
   Genes: MSM1

15. phenylalanyl-tRNA synthetase
   ATP + L-phenylalanine + tRNA(Phe) => AMP + diphosphate + Phe-tRNA(Phe)  (cytoplasm)
   Genes: FRS2 and FRS1

16. prolyl-tRNA synthetase
   ATP + L-proline + tRNA(Pro) => AMP + diphosphate + Pro-tRNA(Pro)  (cytoplasm)
   Genes: YHR020W
   Note: model.S(601,719) curated (PR #222)

17. seryl-tRNA synthetase
   ATP + L-serine + tRNA(Ser) => AMP + diphosphate + Ser-tRNA(Ser)  (cytoplasm)
   Genes: SES1 or DIA4

18. threonyl-tRNA synthetase
   ATP + L-threonine + tRNA(Thr) => AMP + diphosphate + Thr-tRNA(Thr)  (cytoplasm)
   Genes: THS1

19. tryptophanyl-tRNA synthetase
   ATP + L-tryptophan + tRNA(Trp) => AMP + diphosphate + Trp-tRNA(Trp)  (cytoplasm)
   Genes: WRS1

20. valyl-tRNA synthetase
   ATP + L-valine + tRNA(Val) => AMP + diphosphate + Val-tRNA(Val)  (cytoplasm)
   Genes: VAS1

21. valyl-tRNA synthetase
   ATP + L-valine + tRNA(Val) => AMP + diphosphate + Val-tRNA(Val)  (cytoplasm)
   Genes: VAS1

22. D-aminoacyl-tRNA deacylase (DTD) (EC 3.1.1.96) (D-tyrosyl-tRNA(Tyr) deacylase) (Gly-tRNA(Ala) deacylase) (EC 3.1.1.-)
   H2O + Glycyl-tRNA(Ala) <=> H+ + L-glycine + tRNA(Ala)  (cytoplasm)
   Genes: DTD1
   Note: added after new annotation (PR #142) | model.S(601,3584) curated (PR #222)

23. glycyl-tRNA synthetase
   ATP + L-glycine + tRNA(Gly) => AMP + diphosphate + Gly-tRNA(Gly)  (cytoplasm)
   Genes: GRS1 or GRS2

24. alanyl-tRNA synthetase
   ATP + L-alanine + tRNA(Ala) => Ala-tRNA(Ala) + AMP + diphosphate  (cytoplasm)
   Genes: ALA1

25. D-aminoacyl-tRNA deacylase (DTD) (EC 3.1.1.96) (D-tyrosyl-tRNA(Tyr) deacylase) (Gly-tRNA(Ala) deacylase) (EC 3.1.1.-)
   H2O + D-tyrosyl-tRNA(Tyr) <=> H+ + tRNA(Tyr) + D-tyrosine  (cytoplasm)
   Genes: DTD1
   Note: added after new annotation (PR #142)

26. tyrosyl-tRNA synthetase
   ATP + L-tyrosine + tRNA(Tyr) => AMP + diphosphate + Tyr-tRNA(Tyr)  (cytoplasm)
   Genes: TYS1

Genes: ALA1, YDR341C, MSR1, DED81, DPS1, CRS1, GLN4, GUS1, GRS1, GRS2, HTS1, ILS1, CDC60, KRS1, MSK1, MES1, MSM1, FRS2, FRS1, YHR020W, SES1, DIA4, THS1, WRS1, TYS1, VAS1, DTD1